One subsystem of CA2 (SystemsBioinformatics/pub-data), a genome-scale metabolic model of an organism or community that the file does not name: 186 reactions and 20 genes (part 1 of 2).
The model file names no subsystems; reactions are grouped by the subsystem or pathway that their identifiers have in BiGG, VMH, KEGG or MetaCyc, so a group may be only a fragment of its pathway.

1. Acyl-(acyl carrier protein):phosphate acyltransferase (C12:0)
   Phosphate + H+ + Dodecanoyl-ACP (n-C12:0ACP) -> Acyl carrier protein + Dodecanoly-phosphate (n-C12:0)  (cytosol)
   Genes: BP2444 or (BP2440 and BP2444)
   Note: MetaNetX (MNX) Equation: MNXR81535

2. Acyl-phosphate:glycerol-3-phosphate acyltransferase (C12:0)
   Dodecanoly-phosphate (n-C12:0) + Glycerol 3-phosphate -> Phosphate + H+ + 1-dodecanoyl-sn-glycerol 3-phosphate  (cytosol)
   Genes: BP1718
   Note: MetaNetX (MNX) Equation: MNXR81691

3. 1-tetradecanoyl-sn-glycerol 3-phosphate O-acyltransferase (n-C12:0), EC 2.3.1.51
   Dodecanoyl-ACP (n-C12:0ACP) + 1-dodecanoyl-sn-glycerol 3-phosphate -> Acyl carrier protein + 1,2-didodecanoyl-sn-glycerol 3-phosphate  (cytosol)
   Genes: BP0036
   Note: MetaNetX (MNX) Equation: MNXR68311

4. CDP-diacylglycerol synthetase (n-C12:0), EC 2.7.7.41
   H+ + CTP + 1,2-didodecanoyl-sn-glycerol 3-phosphate -> Diphosphate + CDP-1,2-didodecanoylglycerol  (cytosol)
   Genes: BP1424
   Note: MetaNetX (MNX) Equation: MNXR68647

5. Phosphatidylglycerol synthase (n-C12:0), EC 2.7.8.5
   Glycerol 3-phosphate + CDP-1,2-didodecanoylglycerol -> H+ + CMP + Phosphatidylglycerophosphate (didodecanoyl, n-C12:0)  (cytosol)
   Genes: BP2082
   Note: MetaNetX (MNX) Equation: MNXR69692

6. Phosphatidylglycerol phosphate phosphatase (n-C14:0), EC 3.1.3.27
   H2O + Phosphatidylglycerophosphate (didodecanoyl, n-C12:0) -> Phosphate + Phosphatidylglycerol (didodecanoyl, n-C12:0)  (cytosol)
   Genes: BP3488
   Note: MetaNetX (MNX) Equation: MNXR69680

7. Phosphatidylserine syntase (n-C12:0), EC 2.7.8.8
   L-Serine + CDP-1,2-didodecanoylglycerol -> H+ + CMP + Phosphatidylserine (didodecanoyl, n-C12:0)  (cytosol)
   Genes: BP0792
   Note: MetaNetX (MNX) Equation: MNXR69812

8. Phosphatidylserine decarboxylase (n-C12:0), EC 4.1.1.65
   H+ + Phosphatidylserine (didodecanoyl, n-C12:0) -> Phosphatidylethanolamine (didodecanoyl, n-C12:0) + CO2  (cytosol)
   Genes: BP1294
   Note: MetaNetX (MNX) Equation: MNXR84034

9. Phosphatidate phosphatase (n-C12:0)
   H2O + 1,2-didodecanoyl-sn-glycerol 3-phosphate -> Phosphate + 1,2-Diacyl-sn-glycerol (didodecanoyl, n-C12:0)  (cytosol)
   Note: MetaNetX (MNX) Equation: MNXR69628

10. Diacylglycerol kinase (n-C12:0)
   ATP + 1,2-Diacyl-sn-glycerol (didodecanoyl, n-C12:0) -> ADP + H+ + 1,2-didodecanoyl-sn-glycerol 3-phosphate  (cytosol)
   Genes: BP3492
   Note: MetaNetX (MNX) Equation: MNXR68636

11. Acyl-(acyl carrier protein):phosphate acyltransferase (C14:0)
   Phosphate + H+ + Myristoyl-ACP (n-C14:0ACP) -> Acyl carrier protein + Tetradecanoyl-phosphate (n-C14:0)  (cytosol)
   Genes: BP2444 or (BP2440 and BP2444)
   Note: MetaNetX (MNX) Equation: MNXR81536

12. Acyl-phosphate:glycerol-3-phosphate acyltransferase (C14:0)
   Tetradecanoyl-phosphate (n-C14:0) + Glycerol 3-phosphate -> Phosphate + H+ + 1-tetradecanoyl-sn-glycerol 3-phosphate  (cytosol)
   Genes: BP1718
   Note: MetaNetX (MNX) Equation: MNXR81692

13. 1-tetradecanoyl-sn-glycerol 3-phosphate O-acyltransferase (n-C14:0), EC 2.3.1.51
   Myristoyl-ACP (n-C14:0ACP) + 1-tetradecanoyl-sn-glycerol 3-phosphate -> Acyl carrier protein + 1,2-ditetradecanoyl-sn-glycerol 3-phosphate  (cytosol)
   Genes: BP0036
   Note: MetaNetX (MNX) Equation: MNXR81582

14. CDP-diacylglycerol synthetase (n-C14:0), EC 2.7.7.41
   H+ + CTP + 1,2-ditetradecanoyl-sn-glycerol 3-phosphate -> Diphosphate + CDP-1,2-ditetradecanoylglycerol  (cytosol)
   Note: MetaNetX (MNX) Equation: MNXR82152

15. Phosphatidylglycerol synthase (n-C14:0)
   Glycerol 3-phosphate + CDP-1,2-ditetradecanoylglycerol -> H+ + CMP + Phosphatidylglycerophosphate (ditetradecanoyl, n-C14:0)  (cytosol)
   Note: MetaNetX (MNX) Equation: MNXR4222

16. Phosphatidylserine syntase (n-C14:0)
   L-Serine + CDP-1,2-ditetradecanoylglycerol -> H+ + CMP + Phosphatidylserine (ditetradecanoyl, n-C14:0)  (cytosol)
   Genes: BP0792
   Note: MetaNetX (MNX) Equation: MNXR4488

17. Phosphatidylserine decarboxylase (n-C14:0)
   H+ + Phosphatidylserine (ditetradecanoyl, n-C14:0) -> Phosphatidylethanolamine (ditetradecanoyl, n-C14:0) + CO2  (cytosol)
   Note: MetaNetX (MNX) Equation: MNXR84035

18. Phosphatidate phosphatase (n-C14:0)
   H2O + 1,2-ditetradecanoyl-sn-glycerol 3-phosphate -> Phosphate + 1,2-Diacyl-sn-glycerol (ditetradecanoyl, n-C14:0)  (cytosol)
   Note: MetaNetX (MNX) Equation: MNXR83551

19. Diacylglycerol kinase (n-C14:0)
   ATP + 1,2-Diacyl-sn-glycerol (ditetradecanoyl, n-C14:0) -> ADP + H+ + 1,2-ditetradecanoyl-sn-glycerol 3-phosphate  (cytosol)
   Genes: BP3492
   Note: MetaNetX (MNX) Equation: MNXR82116

20. Acyl-(acyl carrier protein):phosphate acyltransferase (C14:1)
   Phosphate + H+ + Cis-tetradec-7-enoyl-[acyl-carrier protein] (n-C14:1) -> Acyl carrier protein + Tetradecanoyl-phosphate (n-C14:1)  (cytosol)
   Genes: BP2444 or (BP2440 and BP2444)
   Note: MetaNetX (MNX) Equation: MNXR81537

21. Acyl-phosphate:glycerol-3-phosphate acyltransferase (C14:1)
   Tetradecanoyl-phosphate (n-C14:1) + Glycerol 3-phosphate -> Phosphate + H+ + 1-tetradec-7-enoyl-sn-glycerol 3-phosphate  (cytosol)
   Genes: BP1718
   Note: MetaNetX (MNX) Equation: MNXR81693

22. 1-tetradec-7-enoyl-sn-glycerol 3-phosphate O-acyltransferase (n-C14:1), EC 2.3.1.51
   Cis-tetradec-7-enoyl-[acyl-carrier protein] (n-C14:1) + 1-tetradec-7-enoyl-sn-glycerol 3-phosphate -> Acyl carrier protein + 1,2-ditetradec-7-enoyl-sn-glycerol 3-phosphate  (cytosol)
   Note: MetaNetX (MNX) Equation: MNXR68313

23. CDP-diacylglycerol synthetase (n-C14:1), EC 2.7.7.41
   H+ + CTP + 1,2-ditetradec-7-enoyl-sn-glycerol 3-phosphate -> Diphosphate + CDP-1,2-ditetradec-7-enoylglycerol  (cytosol)
   Note: MetaNetX (MNX) Equation: MNXR68649

24. Phosphatidylglycerol synthase (n-C14:1)
   Glycerol 3-phosphate + CDP-1,2-ditetradec-7-enoylglycerol -> H+ + CMP + Phosphatidylglycerophosphate (ditetradec-7-enoyl, n-C14:1)  (cytosol)
   Note: MetaNetX (MNX) Equation: MNXR4223

25. Phosphatidylserine syntase (n-C14:1)
   L-Serine + CDP-1,2-ditetradec-7-enoylglycerol -> H+ + CMP + Phosphatidylserine (ditetradec-7-enoyl, n-C14:1)  (cytosol)
   Genes: BP0792
   Note: MetaNetX (MNX) Equation: MNXR4489

26. Phosphatidylserine decarboxylase (n-C14:1)
   H+ + Phosphatidylserine (ditetradec-7-enoyl, n-C14:1) -> Phosphatidylethanolamine (ditetradec-7-enoyl, n-C14:1) + CO2  (cytosol)
   Note: MetaNetX (MNX) Equation: MNXR4467

27. Phosphatidate phosphatase (n-C14:1)
   H2O + 1,2-ditetradec-7-enoyl-sn-glycerol 3-phosphate -> Phosphate + 1,2-Diacyl-sn-glycerol (ditetradec-7-enoyl, n-C14:1)  (cytosol)
   Note: MetaNetX (MNX) Equation: MNXR69630

28. Diacylglycerol kinase (n-C14:1)
   ATP + 1,2-Diacyl-sn-glycerol (ditetradec-7-enoyl, n-C14:1) -> ADP + H+ + 1,2-ditetradec-7-enoyl-sn-glycerol 3-phosphate  (cytosol)
   Genes: BP3492
   Note: MetaNetX (MNX) Equation: MNXR68638

29. Acyl-(acyl carrier protein):phosphate acyltransferase (C16:0)
   Phosphate + H+ + Palmitoyl-ACP (n-C16:0ACP) -> Acyl carrier protein + Hexadecanoyl-phosphate (n-C16:0)  (cytosol)
   Genes: BP2444 or (BP2440 and BP2444)
   Note: MetaNetX (MNX) Equation: MNXR81538

30. Acyl-phosphate:glycerol-3-phosphate acyltransferase (C16:0)
   Hexadecanoyl-phosphate (n-C16:0) + Glycerol 3-phosphate -> Phosphate + H+ + 1-hexadecanoyl-sn-glycerol 3-phosphate  (cytosol)
   Genes: BP1718
   Note: MetaNetX (MNX) Equation: MNXR81694

31. 1-hexadecanoyl-sn-glycerol 3-phosphate O-acyltransferase (n-C16:0), EC 2.3.1.51
   Palmitoyl-ACP (n-C16:0ACP) + 1-hexadecanoyl-sn-glycerol 3-phosphate -> Acyl carrier protein + 1,2-dihexadecanoyl-sn-glycerol 3-phosphate  (cytosol)
   Genes: BP0036
   Note: MetaNetX (MNX) Equation: MNXR81583

32. CDP-diacylglycerol synthetase (n-C16:0), EC 2.7.7.41
   H+ + CTP + 1,2-dihexadecanoyl-sn-glycerol 3-phosphate -> Diphosphate + CDP-1,2-dihexadecanoylglycerol  (cytosol)
   Genes: BP1424
   Note: MetaNetX (MNX) Equation: MNXR82153

33. CDPPT160
   Myo-Inositol + CDP-1,2-dihexadecanoylglycerol -> H+ + CMP + Phosphatidyl 1D myo inositol  (cytosol)
   Note: MetaNetX (MNX) Equation: MNXR1103

34. Phosphatidylglycerol synthase (n-C16:0), EC 2.7.8.5
   Glycerol 3-phosphate + CDP-1,2-dihexadecanoylglycerol -> H+ + CMP + Phosphatidylglycerophosphate (dihexadecanoyl, n-C16:0)  (cytosol)
   Genes: BP2082
   Note: MetaNetX (MNX) Equation: MNXR69695

35. Phosphatidylglycerol phosphate phosphatase (n-C16:0), EC 3.1.3.27
   H2O + Phosphatidylglycerophosphate (dihexadecanoyl, n-C16:0) -> Phosphate + Phosphatidylglycerol (dihexadecanoyl, n-C16:0)  (cytosol)
   Genes: BP3488
   Note: MetaNetX (MNX) Equation: MNXR69683

36. Phosphatidylserine syntase (n-C16:0), EC 2.7.8.8
   L-Serine + CDP-1,2-dihexadecanoylglycerol -> H+ + CMP + Phosphatidylserine (dihexadecanoyl, n-C16:0)  (cytosol)
   Genes: BP0792
   Note: MetaNetX (MNX) Equation: MNXR69815

37. Phosphatidylserine decarboxylase (n-C16:0), EC 4.1.1.65
   H+ + Phosphatidylserine (dihexadecanoyl, n-C16:0) -> Phosphatidylethanolamine (dihexadecanoyl, n-C16:0) + CO2  (cytosol)
   Genes: BP1294
   Note: MetaNetX (MNX) Equation: MNXR69804

38. Phosphatidate phosphatase (n-C16:0), EC 3.1.3.4
   H2O + 1,2-dihexadecanoyl-sn-glycerol 3-phosphate -> Phosphate + 1,2-Diacyl-sn-glycerol (dihexadecanoyl, n-C16:0)  (cytosol)
   Genes: BP2337
   Note: MetaNetX (MNX) Equation: MNXR83552

39. Diacylglycerol kinase (n-C16:0), EC 2.7.1.107
   ATP + 1,2-Diacyl-sn-glycerol (dihexadecanoyl, n-C16:0) -> ADP + H+ + 1,2-dihexadecanoyl-sn-glycerol 3-phosphate  (cytosol)
   Genes: BP3492
   Note: MetaNetX (MNX) Equation: MNXR82117

40. Acyl-(acyl carrier protein):phosphate acyltransferase (C16:1)
   Phosphate + H+ + Cis-hexadec-9-enoyl-[acyl-carrier protein] (n-C16:1) -> Acyl carrier protein + Hexadecanoyl-phosphate (n-C16:1)  (cytosol)
   Genes: BP2444 or (BP2440 and BP2444)
   Note: MetaNetX (MNX) Equation: MNXR81539

41. Acyl-phosphate:glycerol-3-phosphate acyltransferase (C16:1)
   Hexadecanoyl-phosphate (n-C16:1) + Glycerol 3-phosphate -> Phosphate + H+ + 1-hexadec-9-enoyl-sn-glycerol 3-phosphate  (cytosol)
   Genes: BP1718
   Note: MetaNetX (MNX) Equation: MNXR81695

42. 1-hexadec-7-enoyl-sn-glycerol 3-phosphate O-acyltransferase (n-C16:1), EC 2.3.1.51
   Cis-hexadec-9-enoyl-[acyl-carrier protein] (n-C16:1) + 1-hexadec-9-enoyl-sn-glycerol 3-phosphate -> Acyl carrier protein + 1,2-dihexadec-9-enoyl-sn-glycerol 3-phosphate  (cytosol)
   Genes: BP0036
   Note: MetaNetX (MNX) Equation: MNXR81585

43. CDP-diacylglycerol synthetase (n-C16:1), EC 2.7.7.41
   H+ + CTP + 1,2-dihexadec-9-enoyl-sn-glycerol 3-phosphate -> Diphosphate + CDP-1,2-dihexadec-9-enoylglycerol  (cytosol)
   Genes: BP1424
   Note: MetaNetX (MNX) Equation: MNXR68652

44. Phosphatidylglycerol synthase (n-C16:1), EC 2.7.8.5
   Glycerol 3-phosphate + CDP-1,2-dihexadec-9-enoylglycerol -> H+ + CMP + Phosphatidylglycerophosphate (dihexadec-9-enoyl, n-C16:1)  (cytosol)
   Genes: BP2082
   Note: MetaNetX (MNX) Equation: MNXR69697

45. Phosphatidylglycerol phosphate phosphatase (n-C16:1), EC 3.1.3.27
   H2O + Phosphatidylglycerophosphate (dihexadec-9-enoyl, n-C16:1) -> Phosphate + Phosphatidylglycerol (dihexadec-9-enoyl, n-C16:1)  (cytosol)
   Genes: BP3488
   Note: MetaNetX (MNX) Equation: MNXR69685

46. Phosphatidylserine syntase (n-C16:1), EC 2.7.8.8
   L-Serine + CDP-1,2-dihexadec-9-enoylglycerol -> H+ + CMP + Phosphatidylserine (dihexadec-9-enoyl, n-C16:1)  (cytosol)
   Genes: BP0792
   Note: MetaNetX (MNX) Equation: MNXR69816

47. Phosphatidylserine decarboxylase (n-C16:1), EC 4.1.1.65
   H+ + Phosphatidylserine (dihexadec-9-enoyl, n-C16:1) -> Phosphatidylethanolamine (dihexadec-9enoyl, n-C16:1) + CO2  (cytosol)
   Genes: BP1294
   Note: MetaNetX (MNX) Equation: MNXR84036

48. Acyl-(acyl carrier protein):phosphate acyltransferase (C18:0)
   Phosphate + H+ + Octadecanoyl-ACP (n-C18:0ACP) -> Acyl carrier protein + Octadecanoyl-phosphate (n-C18:0)  (cytosol)
   Genes: BP2444 or (BP2440 and BP2444)
   Note: MetaNetX (MNX) Equation: MNXR81540

49. Acyl-phosphate:glycerol-3-phosphate acyltransferase (C18:0)
   Octadecanoyl-phosphate (n-C18:0) + Glycerol 3-phosphate -> Phosphate + H+ + 1-octadecanoyl-sn-glycerol 3-phosphate  (cytosol)
   Genes: BP1718
   Note: MetaNetX (MNX) Equation: MNXR81696

50. 1-octadecanoyl-sn-glycerol 3-phosphate O-acyltransferase (n-C18:0), EC 2.3.1.51
   Octadecanoyl-ACP (n-C18:0ACP) + 1-octadecanoyl-sn-glycerol 3-phosphate -> Acyl carrier protein + 1,2-dioctadecanoyl-sn-glycerol 3-phosphate  (cytosol)
   Genes: BP0036
   Note: MetaNetX (MNX) Equation: MNXR81586

51. CDP-diacylglycerol synthetase (n-C18:0), EC 2.7.7.41
   H+ + CTP + 1,2-dioctadecanoyl-sn-glycerol 3-phosphate -> Diphosphate + CDP-1,2-dioctadecanoylglycerol  (cytosol)
   Genes: BP1424
   Note: MetaNetX (MNX) Equation: MNXR82154

52. Phosphatidylglycerol synthase (n-C18:0), EC 2.7.8.5
   Glycerol 3-phosphate + CDP-1,2-dioctadecanoylglycerol -> H+ + CMP + Phosphatidylglycerophosphate (dioctadecanoyl, n-C18:0)  (cytosol)
   Genes: BP2082
   Note: MetaNetX (MNX) Equation: MNXR69698

53. Phosphatidylglycerol phosphate phosphatase (n-C18:0), EC 3.1.3.27
   H2O + Phosphatidylglycerophosphate (dioctadecanoyl, n-C18:0) -> Phosphate + Phosphatidylglycerol (dioctadecanoyl, n-C18:0)  (cytosol)
   Genes: BP3488
   Note: MetaNetX (MNX) Equation: MNXR69686

54. Phosphatidylserine syntase (n-C18:0), EC 2.7.8.8
   L-Serine + CDP-1,2-dioctadecanoylglycerol -> H+ + CMP + Phosphatidylserine (dioctadecanoyl, n-C18:0)  (cytosol)
   Genes: BP0792
   Note: MetaNetX (MNX) Equation: MNXR69817

55. Phosphatidylserine decarboxylase (n-C18:0), EC 4.1.1.65
   H+ + Phosphatidylserine (dioctadecanoyl, n-C18:0) -> Phosphatidylethanolamine (dioctadecanoyl, n-C18:0) + CO2  (cytosol)
   Genes: BP1294
   Note: MetaNetX (MNX) Equation: MNXR69806

56. Phosphatidate phosphatase (n-C18:0)
   H2O + 1,2-dioctadecanoyl-sn-glycerol 3-phosphate -> Phosphate + 1,2-Diacyl-sn-glycerol (dioctadecanoyl, n-C18:0)  (cytosol)
   Note: MetaNetX (MNX) Equation: MNXR83555

57. Diacylglycerol kinase (n-C18:0)
   ATP + 1,2-Diacyl-sn-glycerol (dioctadecanoyl, n-C18:0) -> ADP + H+ + 1,2-dioctadecanoyl-sn-glycerol 3-phosphate  (cytosol)
   Genes: BP3492
   Note: MetaNetX (MNX) Equation: MNXR82120

58. Acyl-(acyl carrier protein):phosphate acyltransferase (C18:1)
   Phosphate + H+ + Cis-octadec-11-enoyl-[acyl-carrier protein] (n-C18:1) -> Acyl carrier protein + Octadecanoyl-phosphate (n-C18:1)  (cytosol)
   Genes: BP2444 or (BP2440 and BP2444)
   Note: MetaNetX (MNX) Equation: MNXR81541

59. Acyl-phosphate:glycerol-3-phosphate acyltransferase (C18:1)
   Octadecanoyl-phosphate (n-C18:1) + Glycerol 3-phosphate -> Phosphate + H+ + 1-octadec-11-enoyl-sn-glycerol 3-phosphate  (cytosol)
   Genes: BP1718
   Note: MetaNetX (MNX) Equation: MNXR81697

60. 1-octadec-7-enoyl-sn-glycerol 3-phosphate O-acyltransferase (n-C18:1), EC 2.3.1.51
   Cis-octadec-11-enoyl-[acyl-carrier protein] (n-C18:1) + 1-octadec-11-enoyl-sn-glycerol 3-phosphate -> Acyl carrier protein + 1,2-dioctadec-11-enoyl-sn-glycerol 3-phosphate  (cytosol)
   Genes: BP0036
   Note: MetaNetX (MNX) Equation: MNXR81588

61. CDP-diacylglycerol synthetase (n-C18:1), EC 2.7.7.41
   H+ + CTP + 1,2-dioctadec-11-enoyl-sn-glycerol 3-phosphate -> Diphosphate + CDP-1,2-dioctadec-11-enoylglycerol  (cytosol)
   Genes: BP1424
   Note: MetaNetX (MNX) Equation: MNXR68654

62. Phosphatidylglycerol synthase (n-C18:1), EC 2.7.8.5
   Glycerol 3-phosphate + CDP-1,2-dioctadec-11-enoylglycerol -> H+ + CMP + Phosphatidylglycerophosphate (dioctadec-11-enoyl, n-C18:1)  (cytosol)
   Genes: BP2082
   Note: MetaNetX (MNX) Equation: MNXR69699

63. Phosphatidylglycerol phosphate phosphatase (n-C18:1), EC 3.1.3.27
   H2O + Phosphatidylglycerophosphate (dioctadec-11-enoyl, n-C18:1) -> Phosphate + Phosphatidylglycerol (dioctadec-11-enoyl, n-C18:1)  (cytosol)
   Genes: BP3488
   Note: MetaNetX (MNX) Equation: MNXR69687

64. Phosphatidylserine syntase (n-C18:1), EC 2.7.8.8
   L-Serine + CDP-1,2-dioctadec-11-enoylglycerol -> H+ + CMP + Phosphatidylserine (dioctadec-11-enoyl, n-C18:1)  (cytosol)
   Genes: BP0792
   Note: MetaNetX (MNX) Equation: MNXR69818

65. Phosphatidylserine decarboxylase (n-C18:1), EC 4.1.1.65
   H+ + Phosphatidylserine (dioctadec-11-enoyl, n-C18:1) -> Phosphatidylethanolamine (dioctadec-11-enoyl, n-C18:1) + CO2  (cytosol)
   Genes: BP1294
   Note: MetaNetX (MNX) Equation: MNXR69807

66. Diacylglycerol kinase (n-C18:1)
   ATP + 1,2-Diacyl-sn-glycerol (dioctadec-11-enoyl, n-C18:1) -> ADP + H+ + 1,2-dioctadec-11-enoyl-sn-glycerol 3-phosphate  (cytosol)
   Genes: BP3492
   Note: MetaNetX (MNX) Equation: MNXR68642

67. Glycerophosphodiester phosphodiesterase (Glycerophosphocholine), EC 3.1.4.46
   H2O + Sn-Glycero-3-phosphocholine -> H+ + Glycerol 3-phosphate + Choline  (cytosol)
   Genes: BP1731
   Note: BioCyc: META:3.1.4.2-RXN
BioPath Reaction: RXN00606
MetaNetX (MNX) Equation: MNXR2802
RHEA: 16061;16062;16063;16064
KEGG Reaction: R01030

68. Glycerol-3-phosphate acyltransferase (C12:0), EC 2.3.1.15
   Dodecanoyl-ACP (n-C12:0ACP) + Glycerol 3-phosphate -> Acyl carrier protein + 1-dodecanoyl-sn-glycerol 3-phosphate  (cytosol)
   Genes: BP2440
   Note: MetaNetX (MNX) Equation: MNXR55513

69. Glycerol-3-phosphate acyltransferase (C14:0), EC 2.3.1.15
   Myristoyl-ACP (n-C14:0ACP) + Glycerol 3-phosphate -> Acyl carrier protein + 1-tetradecanoyl-sn-glycerol 3-phosphate  (cytosol)
   Genes: BP2440
   Note: MetaNetX (MNX) Equation: MNXR69065

70. Glycerol-3-phosphate acyltransferase (C14:1), EC 2.3.1.15
   Cis-tetradec-7-enoyl-[acyl-carrier protein] (n-C14:1) + Glycerol 3-phosphate -> Acyl carrier protein + 1-tetradec-7-enoyl-sn-glycerol 3-phosphate  (cytosol)
   Genes: BP2440
   Note: MetaNetX (MNX) Equation: MNXR69066

71. Glycerol-3-phosphate acyltransferase (C16:0), EC 2.3.1.15
   Palmitoyl-ACP (n-C16:0ACP) + Glycerol 3-phosphate -> Acyl carrier protein + 1-hexadecanoyl-sn-glycerol 3-phosphate  (cytosol)
   Genes: BP2440
   Note: MetaNetX (MNX) Equation: MNXR69067

72. Glycerol-3-phosphate acyltransferase (C16:1), EC 2.3.1.15
   Cis-hexadec-9-enoyl-[acyl-carrier protein] (n-C16:1) + Glycerol 3-phosphate -> Acyl carrier protein + 1-hexadec-9-enoyl-sn-glycerol 3-phosphate  (cytosol)
   Genes: BP2440
   Note: MetaNetX (MNX) Equation: MNXR82925

73. Glycerol-3-phosphate acyltransferase (C18:0), EC 2.3.1.15
   Octadecanoyl-ACP (n-C18:0ACP) + Glycerol 3-phosphate -> Acyl carrier protein + 1-octadecanoyl-sn-glycerol 3-phosphate  (cytosol)
   Genes: BP2440
   Note: MetaNetX (MNX) Equation: MNXR82926

74. Glycerol-3-phosphate acyltransferase (C18:1), EC 2.3.1.15
   Cis-octadec-11-enoyl-[acyl-carrier protein] (n-C18:1) + Glycerol 3-phosphate -> Acyl carrier protein + 1-octadec-11-enoyl-sn-glycerol 3-phosphate  (cytosol)
   Genes: BP2440
   Note: MetaNetX (MNX) Equation: MNXR82928

75. Glycerol-3-phosphate dehydrogenase (NAD), EC 1.1.1.94
   Nicotinamide adenine dinucleotide + Glycerol 3-phosphate <-> H+ + Nicotinamide adenine dinucleotide - reduced + Dihydroxyacetone phosphate  (cytosol)
   Genes: BP0603 or BP3253
   Note: BioCyc: META:1.1.1.8-RXN
BioPath Reaction: RXN00456
MetaNetX (MNX) Equation: MNXR2438
RHEA: 11092;11093;11094;11095
KEGG Reaction: R00842

76. Glycerol-3-phosphate dehydrogenase (NADP), EC 1.1.1.94
   H+ + Nicotinamide adenine dinucleotide phosphate - reduced + Dihydroxyacetone phosphate -> Nicotinamide adenine dinucleotide phosphate + Glycerol 3-phosphate  (cytosol)
   Genes: BP0603
   Note: RHEA: 11096;11097;11098;11099
BioCyc: META:GLYC3PDEHYDROGBIOSYN-RXN
MetaNetX (MNX) Equation: MNXR2439
KEGG Reaction: R00844

77. Glycerophosphodiester phosphodiesterase (Glycerophosphocholine), EC 3.1.4.46
   H2O + Sn-Glycero-3-phosphocholine -> H+ + Choline + Glycerol 3-phosphate  (periplasm)
   Note: BioCyc: META:3.1.4.2-RXN
BioPath Reaction: RXN00606
MetaNetX (MNX) Equation: MNXR2802
RHEA: 16061;16062;16063;16064
KEGG Reaction: R01030

78. Glycerophosphodiester phosphodiesterase (Glycerophosphoethanolamine), EC 3.1.4.46
   H2O + Sn-Glycero-3-phosphoethanolamine -> H+ + Glycerol 3-phosphate + Ethanolamine  (cytosol)
   Genes: BP1731
   Note: BioCyc: META:RXN-14160
BioPath Reaction: RXN00830
MetaNetX (MNX) Equation: MNXR2803
RHEA: 29319;29320;29321;29322
KEGG Reaction: R01470

79. Glycerophosphodiester phosphodiesterase (Glycerophosphoserine), EC 3.1.4.46
   H2O + Glycerophosphoserine -> H+ + L-Serine + Glycerol 3-phosphate  (cytosol)
   Genes: BP1731
   Note: MetaNetX (MNX) Equation: MNXR83062
BioCyc: META:RXN-14136

80. Glycerophosphodiester phosphodiesterase (Glycerophosphoglycerol), EC 3.1.4.46
   H2O + Glycerophosphoglycerol -> H+ + Glycerol + Glycerol 3-phosphate  (cytosol)
   Genes: BP1731
   Note: RHEA: 29907;29908;29909;29910
MetaNetX (MNX) Equation: MNXR69183
BioCyc: META:RXN-14073

81. Glycerophosphodiester phosphodiesterase (Glycerophosphoinositol), EC 3.1.4.44
   H2O + Sn-Glycero-3-phospho-1-inositol -> H+ + Myo-Inositol + Glycerol 3-phosphate  (cytosol)
   Genes: BP1731
   Note: RHEA: 16501;16502;16503;16504
BioCyc: META:3.1.4.44-RXN
MetaNetX (MNX) Equation: MNXR2806
KEGG Reaction: R01193

82. Lysophospholipase L2 (2-acylglycerophosphotidate, n-C12:0), EC 3.1.1.5
   H2O + 2-dodecanoyl-sn-glycerol 3-phosphate -> 2 H+ + Dodecanoate (n-C12:0) + Glycerol 3-phosphate  (cytosol)
   Note: MetaNetX (MNX) Equation: MNXR69347

83. 2-acyl-glycerophospho-ethanolamine acyltransferase (n-C12:0)
   ATP + 2-Acyl-sn-glycero-3-phosphoethanolamine (n-C12:0) + Dodecanoate (n-C12:0) -> AMP + Phosphatidylethanolamine (didodecanoyl, n-C12:0) + Diphosphate  (cytosol)
   Note: MetaNetX (MNX) Equation: MNXR81336

84. 2-acyl-glycerophospho-glycerol acyltransferase (n-C12:0)
   ATP + Dodecanoate (n-C12:0) + 2-Acyl-sn-glycero-3-phosphoglycerol (n-C12:0) -> AMP + Diphosphate + Phosphatidylglycerol (didodecanoyl, n-C12:0)  (cytosol)
   Note: MetaNetX (MNX) Equation: MNXR76

85. Lysophospholipase L2 (2-acylglycerophosphotidate, n-C14:0), EC 3.1.1.5
   H2O + 2-tetradecanoyl-sn-glycerol 3-phosphate -> 2 H+ + Tetradecanoate (n-C14:0) + Glycerol 3-phosphate  (cytosol)
   Note: MetaNetX (MNX) Equation: MNXR69348

86. 2-acyl-glycerophospho-ethanolamine acyltransferase (n-C14:0)
   ATP + 2-Acyl-sn-glycero-3-phosphoethanolamine (n-C14:0) + Tetradecanoate (n-C14:0) -> AMP + Diphosphate + Phosphatidylethanolamine (ditetradecanoyl, n-C14:0)  (cytosol)
   Note: MetaNetX (MNX) Equation: MNXR81337

87. 2-acyl-glycerophospho-glycerol acyltransferase (n-C14:0)
   ATP + Tetradecanoate (n-C14:0) + 2-Acyl-sn-glycero-3-phosphoglycerol (n-C14:0) -> AMP + Diphosphate + Phosphatidylglycerol (ditetradecanoyl, n-C14:0)  (cytosol)
   Note: MetaNetX (MNX) Equation: MNXR68142

88. Lysophospholipase L2 (2-acylglycerophosphotidate, n-C14:1), EC 3.1.1.5
   H2O + 2-tetradec-7-enoyl-sn-glycerol 3-phosphate -> 2 H+ + Tetradecenoate (n-C14:1) + Glycerol 3-phosphate  (cytosol)
   Note: MetaNetX (MNX) Equation: MNXR69349

89. 2-acyl-glycerophospho-ethanolamine acyltransferase (n-C14:1)
   ATP + 2-Acyl-sn-glycero-3-phosphoethanolamine (n-C14:1) + Tetradecenoate (n-C14:1) -> AMP + Diphosphate + Phosphatidylethanolamine (ditetradec-7-enoyl, n-C14:1)  (cytosol)
   Note: MetaNetX (MNX) Equation: MNXR50741

90. 2-acyl-glycerophospho-glycerol acyltransferase (n-C14:1)
   ATP + Tetradecenoate (n-C14:1) + 2-Acyl-sn-glycero-3-phosphoglycerol (n-C14:1) -> AMP + Diphosphate + Phosphatidylglycerol (ditetradec-7-enoyl, n-C14:1)  (cytosol)
   Note: MetaNetX (MNX) Equation: MNXR50742

91. Lysophospholipase L2 (2-acylglycerophosphotidate, n-C16:0), EC 3.1.1.5
   H2O + 2-hexadecanoyl-sn-glycerol 3-phosphate -> 2 H+ + Hexadecanoate (n-C16:0) + Glycerol 3-phosphate  (cytosol)
   Note: MetaNetX (MNX) Equation: MNXR83224

92. 2-acyl-glycerophospho-ethanolamine acyltransferase (n-C16:0), EC 2.3.1.40
   ATP + 2-Acyl-sn-glycero-3-phosphoethanolamine (n-C16:0) + Hexadecanoate (n-C16:0) -> AMP + Diphosphate + Phosphatidylethanolamine (dihexadecanoyl, n-C16:0)  (cytosol)
   Note: MetaNetX (MNX) Equation: MNXR68136

93. 2-acyl-glycerophospho-glycerol acyltransferase (n-C16:0)
   ATP + Hexadecanoate (n-C16:0) + 2-Acyl-sn-glycero-3-phosphoglycerol (n-C16:0) -> AMP + Diphosphate + Phosphatidylglycerol (dihexadecanoyl, n-C16:0)  (cytosol)
   Note: MetaNetX (MNX) Equation: MNXR68143

94. Lysophospholipase L2 (2-acylglycerophosphotidate, n-C16:1)
   H2O + 2-hexadec-9-enoyl-sn-glycerol 3-phosphate -> 2 H+ + Hexadecenoate (n-C16:1) + Glycerol 3-phosphate  (cytosol)
   Note: MetaNetX (MNX) Equation: MNXR3294

95. 2-acyl-glycerophospho-ethanolamine acyltransferase (n-C16:1)
   ATP + 2-Acyl-sn-glycero-3-phosphoethanolamine (n-C16:1) + Hexadecenoate (n-C16:1) -> AMP + Diphosphate + Phosphatidylethanolamine (dihexadec-9enoyl, n-C16:1)  (cytosol)
   Note: MetaNetX (MNX) Equation: MNXR81338

96. 2-acyl-glycerophospho-glycerol acyltransferase (n-C16:1)
   ATP + Hexadecenoate (n-C16:1) + 2-Acyl-sn-glycero-3-phosphoglycerol (n-C16:1) -> AMP + Diphosphate + Phosphatidylglycerol (dihexadec-9-enoyl, n-C16:1)  (cytosol)
   Note: MetaNetX (MNX) Equation: MNXR68144

Subsystem: Glycerophospholipid metabolism